mannitol cycle in an organism or community that the file does not name
Subsystem of C_beijerinckii_13821 (DriesClose/Validation-PaRMMoSaHN), a genome-scale metabolic model of an organism or community that the file does not name. It holds 5 reactions and 4 genes.

- NAD + D-mannitol-1-phosphate <-> H+ + NADH + D-fructose-6-phosphate in the cytosol. D-Mannitol-1-phosphate:NAD+ 5-oxidoreductase (EC 1.1.1.17), encoded by EGBHEG_23845. KEGG R00758; MetaNetX MNXR106667.
- ATP + D-Fructose -> H+ + ADP + D-fructose-6-phosphate in the cytosol. ATP:D-fructose 6-phosphotransferase (EC 2.7.1.4), encoded by EGBHEG_06255 or EGBHEG_12540. KEGG R00760; MetaNetX MNXR106668.
- ATP + D-Fructose -> H+ + ADP + 6-O-phosphonato-beta-D-fructofuranose in the cytosol. ATP:D-fructose 6-phosphotransferase (EC 2.7.1.4), encoded by EGBHEG_06255 or EGBHEG_12540.
- NAD + D-mannitol-1-phosphate <-> H+ + NADH + 6-O-phosphonato-beta-D-fructofuranose in the cytosol. D-Mannitol-1-phosphate:NAD+ 5-oxidoreductase (EC 1.1.1.17), encoded by EGBHEG_23375 or EGBHEG_23845.
- ATP + FRUCTOSE -> H+ + ADP + 6-O-phosphonato-beta-D-fructofuranose in the cytosol. ATP:D-fructose 6-phosphotransferase (EC 2.7.1.4), encoded by EGBHEG_06255 or EGBHEG_12540.